bin17_IDBA_re-assembly_contigs.fa_assembly.RAST.mdl (vicru93/Community-scale-metabolic-modelling-in-AD): Phenylalanine, tyrosine and tryptophan biosynthesis
Organism: an organism or community that the file does not name
12 reactions and 15 genes.
The model file names no subsystems; reactions are grouped by the subsystem or pathway that their identifiers have in BiGG, VMH, KEGG or MetaCyc, so a group may be only a fragment of its pathway.

- NADP + Pretyrosine -> NADPH + CO2 + L-Tyrosine in the cytosol. L-arogenate:NADP+ oxidoreductase (EC 1.3.1.78, 1.3.1.79), encoded by bin17_IDBA_re-assembly_contigs.fa_assembly.RAST.CDS.2761 and bin17_IDBA_re-assembly_contigs.fa_assembly.RAST.CDS.2761_mRNA.
- NADP + Shikimate <-> NADPH + H+ + 3-Dehydroshikimate in the cytosol. Shikimate:NADP+ 3-oxidoreductase (EC 1.1.1.25, 1.1.1.282), encoded by bin17_IDBA_re-assembly_contigs.fa_assembly.RAST.CDS.2435 and bin17_IDBA_re-assembly_contigs.fa_assembly.RAST.CDS.2435_mRNA.
- NAD + Pretyrosine -> NADH + CO2 + L-Tyrosine in the cytosol. L-arogenate:NAD+ oxidoreductase (EC 1.3.1.43, 1.3.1.79), encoded by bin17_IDBA_re-assembly_contigs.fa_assembly.RAST.CDS.2761 and bin17_IDBA_re-assembly_contigs.fa_assembly.RAST.CDS.2761_mRNA.
- ATP + Shikimate -> ADP + H+ + 3-phosphoshikimate in the cytosol. ATP:shikimate 3-phosphotransferase (EC 2.7.1.71), no gene assigned.
- Phosphoenolpyruvate + 3-phosphoshikimate <-> Phosphate + 5-O--1-Carboxyvinyl-3-phosphoshikimate in the cytosol. Phosphoenolpyruvate:3-phosphoshikimate 5-O-(1-carboxyvinyl)-transferase (EC 2.5.1.19), encoded by bin17_IDBA_re-assembly_contigs.fa_assembly.RAST.CDS.2763 and bin17_IDBA_re-assembly_contigs.fa_assembly.RAST.CDS.2763_mRNA.
- 5-O--1-Carboxyvinyl-3-phosphoshikimate -> Phosphate + Chorismate in the cytosol. 5-O-(1-Carboxyvinyl)-3-phosphoshikimate phosphate-lyase (chorismate-forming) (EC 4.2.3.5), encoded by bin17_IDBA_re-assembly_contigs.fa_assembly.RAST.CDS.2433_mRNA and bin17_IDBA_re-assembly_contigs.fa_assembly.RAST.CDS.2433.
- Chorismate -> Prephenate in the cytosol. Chorismate pyruvatemutase (EC 5.4.99.5), encoded by (bin17_IDBA_re-assembly_contigs.fa_assembly.RAST.CDS.2434 and bin17_IDBA_re-assembly_contigs.fa_assembly.RAST.CDS.2793_mRNA and bin17_IDBA_re-assembly_contigs.fa_assembly.RAST.CDS.2793) or bin17_IDBA_re-assembly_contigs.fa_assembly.RAST.CDS.2434.
- NAD + Prephenate -> NADH + CO2 + p-hydroxyphenylpyruvate in the cytosol. Prephenate:NAD+ oxidoreductase(decarboxylating) (EC 1.3.1.12), encoded by bin17_IDBA_re-assembly_contigs.fa_assembly.RAST.CDS.2763 and bin17_IDBA_re-assembly_contigs.fa_assembly.RAST.CDS.2763_mRNA.
- H+ + Prephenate -> H2O + CO2 + Phenylpyruvate in the cytosol. prephenate hydro-lyase (decarboxylating; phenylpyruvate-forming) (EC 4.2.1.51, 4.2.1.91), encoded by (bin17_IDBA_re-assembly_contigs.fa_assembly.RAST.CDS.2434 and bin17_IDBA_re-assembly_contigs.fa_assembly.RAST.CDS.2793_mRNA and bin17_IDBA_re-assembly_contigs.fa_assembly.RAST.CDS.2793) or bin17_IDBA_re-assembly_contigs.fa_assembly.RAST.CDS.2434.
- H2O + Phosphoenolpyruvate + D-Erythrose4-phosphate -> Phosphate + DAHP in the cytosol. Phosphoenolpyruvate:D-erythrose-4-phosphate C-(1-carboxyvinyl)transferase (phosphate hydrolysing, 2-carboxy-2-oxoethyl-forming) (EC 2.5.1.54, 4.1.2.15), no gene assigned.
- DAHP -> Phosphate + 5-Dehydroquinate in the cytosol. 2-Dehydro-3-deoxy-D-arabino-heptonate 7-phosphate phosphate-lyase (cyclyzing) (EC 4.2.3.4), encoded by bin17_IDBA_re-assembly_contigs.fa_assembly.RAST.CDS.2762 and bin17_IDBA_re-assembly_contigs.fa_assembly.RAST.CDS.2762_mRNA.
- 5-Dehydroquinate -> H2O + 3-Dehydroshikimate in the cytosol. 3-Dehydroquinate hydro-lyase (EC 4.2.1.10), encoded by bin17_IDBA_re-assembly_contigs.fa_assembly.RAST.CDS.2436 and bin17_IDBA_re-assembly_contigs.fa_assembly.RAST.CDS.2436_mRNA.